# Cardiolipin Biosynthesis CL(i-15:0/16:0/i-16:0/i-20:0) (SMP0236064, PW237809)

Organism: Homo sapiens
Category: Metabolite Pathway / Metabolic

## Summary
Cardiolipin (CL) is an important component of the inner mitochondrial membrane where it constitutes about 20% of the total lipid composition. It is essential for the optimal function of numerous enzymes that are involved in mitochondrial energy metabolism (Wikipedia). Cardiolipin biosynthesis occurs mainly in the mitochondria, but there also exists an alternative synthesis route for CDP-diacylglycerol that takes place in the endoplasmic reticulum. This second route may supplement this pathway. All membrane-localized enzymes are coloured dark green in the image. First, dihydroxyacetone phosphate (or glycerone phosphate) from glycolysis is used by the cytosolic enzyme glycerol-3-phosphate dehydrogenase [NAD(+)] to synthesize sn-glycerol 3-phosphate. Second, the mitochondrial outer membrane enzyme glycerol-3-phosphate acyltransferase esterifies an acyl-group to the sn-1 position of sn-glycerol 3-phosphate to form 1-acyl-sn-glycerol 3-phosphate (lysophosphatidic acid or LPA). Third, the enzyme 1-acyl-sn-glycerol-3-phosphate acyltransferase converts LPA into phosphatidic acid (PA or 1,2-diacyl-sn-glycerol 3-phosphate) by esterifying an acyl-group to the sn-2 position of the glycerol backbone. PA is then transferred to the inner mitochondrial membrane to continue cardiolipin synthesis. Fourth, magnesium-dependent phosphatidate cytidylyltransferase catalyzes the conversion of PA into CDP-diacylglycerol. Fifth, CDP-diacylglycerol--glycerol-3-phosphate 3-phosphatidyltransferase synthesizes phosphatidylglycerophosphate (PGP). Sixth, phosphatidylglycerophosphatase and protein-tyrosine phosphatase dephosphorylates PGP to form phosphatidylglycerol (PG). Last, cardiolipin synthase catalyzes the synthesis of cardiolipin by transferring a phosphatidyl group from a second CDP-diacylglycerol to PG. It requires a divalent metal cation cofactor.

## Proteins
Glycerol-3-phosphate dehydrogenase [NAD(+)], cytoplasmic (GPD1, P21695); 1-Acyl-sn-glycerol-3-phosphate acyltransferase epsilon (AGPAT5, Q9NUQ2); Phosphatidate cytidylyltransferase 2 (CDS2, O95674); CDP-diacylglycerol--glycerol-3-phosphate 3-phosphatidyltransferase, mitochondrial (PGS1, Q32NB8); Phosphatidylglycerophosphatase and protein-tyrosine phosphatase 1 (PTPMT1, Q8WUK0); Cardiolipin synthase (CRLS1, Q9UJA2); Glycerol-3-phosphate acyltransferase

## Genes in the diagram
GPAM

## Metabolites
CDP-DG(i-16:0/i-20:0); Coenzyme A; Cytidine monophosphate; Cytidine triphosphate; Dihydroxyacetone phosphate; Glycerol 3-phosphate; Hydrogen Ion; Isopentadecanoyl-CoA; LysoPA(i-15:0/0:0); NAD; NADH; PA(i-15:0/16:0); PG(16:0/16:0); Phosphate; Pyrophosphate; Water

## Reactions among these elements
1. Dihydroxyacetone phosphate + NADH => Glycerol 3-phosphate + NAD; enzyme: Glycerol-3-phosphate dehydrogenase [NAD(+)], cytoplasmic (GPD1)
2. Isopentadecanoyl-CoA + Glycerol 3-phosphate => Coenzyme A + LysoPA(i-15:0/0:0); enzyme: Glycerol-3-phosphate acyltransferase

## References
PMID 16678169, PMID 21173190, PMID 22409430, PMID 16460752, PMID 24549054, PMID 7772607, PMID 14702039, PMID 17974005